Transport in Komagataella phaffii GS115 (part 2 of 31)
Subsystem of modelPP_Humantransferin (edkerk/pcSecYeastSpecies), a genome-scale metabolic model of Komagataella phaffii GS115. It holds 6212 reactions and 186 genes.
The model file names no subsystems; reactions are grouped by the subsystem or pathway that their identifiers have in BiGG, VMH, KEGG or MetaCyc, so a group may be only a fragment of its pathway.

- ATP [cytoplasm] + H+ [peroxisome] + ADP [peroxisome] -> H+ [cytoplasm] + ADP [cytoplasm] + ATP [peroxisome]. ADP/ATP transporter, peroxisomal, encoded by PAS_chr4_0347.
- ATP [cytoplasm] + H+ [peroxisome] + ADP [peroxisome] -> H+ [cytoplasm] + ADP [cytoplasm] + ATP [peroxisome]. ADP/ATP transporter, peroxisomal, encoded by PAS_chr4_0122.
- Carnitine [mitochondrion] + O-Acetylcarnitine [cytoplasm] -> O-Acetylcarnitine [mitochondrion] + Carnitine [cytoplasm]. carnithine-acetylcarnithine carrier, mitochondrial, encoded by PAS_chr2-2_0355.
- Carnitine [cytoplasm] + O-Octanoylcarnitine [peroxisome] <-> Carnitine [peroxisome] + O-Octanoylcarnitine [cytoplasm]. acetylcarnitine/carnitine mitochondrial shuttle, no gene assigned.
- Carnitine [cytoplasm] -> Carnitine [extracellular]. L-carnitine reversible transport, encoded by PAS_chr2-1_0049.
- Carnitine [extracellular] -> Carnitine [cytoplasm]. L-carnitine reversible transport, encoded by PAS_chr2-1_0049.
- GDP-D-mannose [cytoplasm] + Dolichyl phosphate [cytoplasm] -> GDP [cytoplasm] + Dolichyl phosphate D-mannose [endoplasmic reticulum]. Dolichyl-phosphate D-mannosyltransferase, encoded by PAS_chr1-1_0459.
- H2O [cytoplasm] + ATP [cytoplasm] + Tetradecanoyl-CoA [cytoplasm] -> H+ [cytoplasm] + Phosphate [cytoplasm] + ADP [cytoplasm] + Tetradecanoyl-CoA [peroxisome]. fatty acid peroxisomal transport via ABC system, encoded by PAS_chr3_0822.
- H2O [cytoplasm] + ATP [cytoplasm] + Tetradecanoyl-CoA [cytoplasm] -> H+ [cytoplasm] + Phosphate [cytoplasm] + ADP [cytoplasm] + Tetradecanoyl-CoA [peroxisome]. fatty acid peroxisomal transport via ABC system, encoded by PAS_chr2-2_0272.
- H2O [cytoplasm] + ATP [cytoplasm] + Palmitoyl-CoA [cytoplasm] -> H+ [cytoplasm] + Phosphate [cytoplasm] + ADP [cytoplasm] + Palmitoyl-CoA [peroxisome]. fatty acyl-CoA peroxisomal transport via ABC system, encoded by PAS_chr3_0822.
- H2O [cytoplasm] + ATP [cytoplasm] + Palmitoyl-CoA [cytoplasm] -> H+ [cytoplasm] + Phosphate [cytoplasm] + ADP [cytoplasm] + Palmitoyl-CoA [peroxisome]. fatty acyl-CoA peroxisomal transport via ABC system, encoded by PAS_chr2-2_0272.
- H2O [cytoplasm] + ATP [cytoplasm] + Stearoyl-CoA [cytoplasm] -> H+ [cytoplasm] + Phosphate [cytoplasm] + ADP [cytoplasm] + Stearoyl-CoA [peroxisome]. fatty acyl-CoA transport via ABC system, encoded by PAS_chr3_0822.
- H2O [cytoplasm] + ATP [cytoplasm] + Stearoyl-CoA [cytoplasm] -> H+ [cytoplasm] + Phosphate [cytoplasm] + ADP [cytoplasm] + Stearoyl-CoA [peroxisome]. fatty acyl-CoA transport via ABC system, encoded by PAS_chr2-2_0272.
- H2O [cytoplasm] + ATP [cytoplasm] + Octadecenoyl-CoA [cytoplasm] -> H+ [cytoplasm] + Phosphate [cytoplasm] + ADP [cytoplasm] + Octadecenoyl-CoA [peroxisome]. fatty acyl-CoA peroxisomal transport via ABC system, encoded by PAS_chr3_0822.
- H2O [cytoplasm] + ATP [cytoplasm] + Octadecenoyl-CoA [cytoplasm] -> H+ [cytoplasm] + Phosphate [cytoplasm] + ADP [cytoplasm] + Octadecenoyl-CoA [peroxisome]. fatty acyl-CoA peroxisomal transport via ABC system, encoded by PAS_chr2-2_0272.
- FAD [cytoplasm] + FMN [mitochondrion] -> FMN [cytoplasm] + FAD [mitochondrion]. FAD/FMN antiport, encoded by PAS_chr3_0429.
- Fe2+ [extracellular] -> Fe2+ [cytoplasm]. iron (II) transport, encoded by PAS_chr4_0008.
- Fe2+ [cytoplasm] <-> Fe2+ [mitochondrion]. Fe2 transport into mitochondria via diffusion, no gene assigned.
- Fe2+ [extracellular] -> Fe2+ [cytoplasm]. iron (II) transport, encoded by PAS_chr2-2_0009.
- H2O [extracellular] -> H2O [cytoplasm]. H2O transport via diffusion, encoded by PAS_chr3_0763.
- H2O [cytoplasm] -> H2O [extracellular]. H2O transport via diffusion, encoded by PAS_chr3_0763.
- Ammonium [extracellular] -> Ammonium [cytoplasm]. ammonia reversible transport, encoded by PAS_chr1-4_0394.
- Ammonium [cytoplasm] -> Ammonium [extracellular]. ammonia reversible transport, encoded by PAS_chr1-4_0394.
- Ammonium [extracellular] -> Ammonium [cytoplasm]. ammonia reversible transport, encoded by PAS_chr2-2_0391.
- Ammonium [cytoplasm] -> Ammonium [extracellular]. ammonia reversible transport, encoded by PAS_chr2-2_0391.
- H+ [cytoplasm] + Oxaloacetate [cytoplasm] -> H+ [mitochondrion] + Oxaloacetate [mitochondrion]. oxaloacetate transport, mitochondrial, encoded by PAS_chr1-1_0081.
- H+ [cytoplasm] + Ornithine [mitochondrion] -> H+ [mitochondrion] + Ornithine [cytoplasm]. ornithine mitochondrial transport via proton antiport, encoded by PAS_chr2-1_0530.
- H+ [cytoplasm] + Ornithine [cytoplasm] -> H+ [extracellular] + Ornithine [extracellular]. orntithine reversible transport in via proton symport, encoded by PAS_chr1-1_0030.
- H+ [extracellular] + Ornithine [extracellular] -> H+ [cytoplasm] + Ornithine [cytoplasm]. orntithine reversible transport in via proton symport, encoded by PAS_chr1-1_0030.
- H+ [cytoplasm] + Ornithine [cytoplasm] -> H+ [extracellular] + Ornithine [extracellular]. orntithine reversible transport in via proton symport, encoded by PAS_chr1-4_0601.
- H+ [extracellular] + Ornithine [extracellular] -> H+ [cytoplasm] + Ornithine [cytoplasm]. orntithine reversible transport in via proton symport, encoded by PAS_chr1-4_0601.
- H+ [cytoplasm] + Ornithine [mitochondrion] -> H+ [mitochondrion] + Ornithine [cytoplasm]. ornithine mitochondrial transport via proton antiport, encoded by PAS_chr3_0100.
- Phosphate [extracellular] + H+ [extracellular] -> H+ [cytoplasm] + Phosphate [cytoplasm]. phosphate reversible transport via symport, encoded by PAS_chr3_0495.
- H+ [cytoplasm] + Phosphate [cytoplasm] -> Phosphate [extracellular] + H+ [extracellular]. phosphate reversible transport via symport, encoded by PAS_chr3_0495.
- Phosphate [extracellular] + H+ [extracellular] -> H+ [cytoplasm] + Phosphate [cytoplasm]. phosphate reversible transport via symport, encoded by PAS_chr4_0337.
- H+ [cytoplasm] + Phosphate [cytoplasm] -> Phosphate [extracellular] + H+ [extracellular]. phosphate reversible transport via symport, encoded by PAS_chr4_0337.
- Phosphate [extracellular] + H+ [extracellular] -> H+ [cytoplasm] + Phosphate [cytoplasm]. phosphate reversible transport via symport, encoded by PAS_chr2-1_0235.
- H+ [cytoplasm] + Phosphate [cytoplasm] -> Phosphate [extracellular] + H+ [extracellular]. phosphate reversible transport via symport, encoded by PAS_chr2-1_0235.
- Sulfate [extracellular] -> Sulfate [cytoplasm]. sulfate irreversible uniport, encoded by PAS_chr1-1_0266.
- Sulfate [extracellular] -> Sulfate [cytoplasm]. sulfate irreversible uniport, encoded by PAS_chr3_0489.
- H+ [cytoplasm] + GTP [cytoplasm] + GDP [mitochondrion] -> H+ [mitochondrion] + GDP [cytoplasm] + GTP [mitochondrion]. GTP/GDP translocase, mitochondrial (electroneutral), encoded by PAS_chr3_0255.
- L-Alanine [mitochondrion] -> L-Alanine [cytoplasm]. Alanine transport from mitochondia to cytoplasm, encoded by PAS_chr3_0434.
- H+ [cytoplasm] + L-Alanine [cytoplasm] -> H+ [extracellular] + L-Alanine [extracellular]. L-alanine reversible transport via proton symport, encoded by PAS_chr4_0287.
- H+ [extracellular] + L-Alanine [extracellular] -> H+ [cytoplasm] + L-Alanine [cytoplasm]. L-alanine reversible transport via proton symport, encoded by PAS_chr4_0287.
- H+ [cytoplasm] + L-Alanine [cytoplasm] -> H+ [extracellular] + L-Alanine [extracellular]. L-alanine reversible transport via proton symport, encoded by PAS_chr1-4_0479.
- H+ [extracellular] + L-Alanine [extracellular] -> H+ [cytoplasm] + L-Alanine [cytoplasm]. L-alanine reversible transport via proton symport, encoded by PAS_chr1-4_0479.
- H+ [cytoplasm] + L-Alanine [cytoplasm] -> H+ [extracellular] + L-Alanine [extracellular]. L-alanine reversible transport via proton symport, encoded by PAS_chr2-1_0129.
- H+ [extracellular] + L-Alanine [extracellular] -> H+ [cytoplasm] + L-Alanine [cytoplasm]. L-alanine reversible transport via proton symport, encoded by PAS_chr2-1_0129.
- H+ [cytoplasm] + L-Alanine [cytoplasm] -> H+ [extracellular] + L-Alanine [extracellular]. L-alanine reversible transport via proton symport, encoded by PAS_chr1-1_0030.
- H+ [extracellular] + L-Alanine [extracellular] -> H+ [cytoplasm] + L-Alanine [cytoplasm]. L-alanine reversible transport via proton symport, encoded by PAS_chr1-1_0030.
- H+ [cytoplasm] + L-Alanine [cytoplasm] -> H+ [extracellular] + L-Alanine [extracellular]. L-alanine reversible transport via proton symport, encoded by PAS_chr2-1_0649.
- H+ [extracellular] + L-Alanine [extracellular] -> H+ [cytoplasm] + L-Alanine [cytoplasm]. L-alanine reversible transport via proton symport, encoded by PAS_chr2-1_0649.
- CoA [cytoplasm] -> CoA [mitochondrion]. CoA transporter (mitochondrial), irreversible, encoded by PAS_chr1-3_0250.
- 2 H+ [cytoplasm] + UTP [cytoplasm] + UMP [mitochondrion] -> 2 H+ [mitochondrion] + UMP [cytoplasm] + UTP [mitochondrion]. UTP/UMP antiport, encoded by PAS_chr1-4_0423.
- L-Isoleucine [mitochondrion] -> L-Isoleucine [cytoplasm]. Isoleucine transport from mitochondria to cytosol, encoded by PAS_chr3_0434.
- H+ [cytoplasm] + L-Isoleucine [cytoplasm] -> H+ [extracellular] + L-Isoleucine [extracellular]. L-isoleucine reversible transport via proton symport, encoded by PAS_chr1-4_0479.
- H+ [extracellular] + L-Isoleucine [extracellular] -> H+ [cytoplasm] + L-Isoleucine [cytoplasm]. L-isoleucine reversible transport via proton symport, encoded by PAS_chr1-4_0479.
- H+ [cytoplasm] + L-Isoleucine [cytoplasm] -> H+ [extracellular] + L-Isoleucine [extracellular]. L-isoleucine reversible transport via proton symport, encoded by PAS_chr1-1_0030.
- H+ [extracellular] + L-Isoleucine [extracellular] -> H+ [cytoplasm] + L-Isoleucine [cytoplasm]. L-isoleucine reversible transport via proton symport, encoded by PAS_chr1-1_0030.
- H+ [vacuole] + L-Isoleucine [cytoplasm] -> H+ [cytoplasm] + L-Isoleucine [vacuole]. L-isoleucine transport in via proton antiport (vacuolar), encoded by PAS_chr3_0226.
- H+ [vacuole] + L-Isoleucine [vacuole] -> H+ [cytoplasm] + L-Isoleucine [cytoplasm]. L-isoleucine transport out via proton symport, vacuolar, encoded by PAS_chr3_0295.
- H+ [vacuole] + L-Isoleucine [vacuole] -> H+ [cytoplasm] + L-Isoleucine [cytoplasm]. L-isoleucine transport out via proton symport, vacuolar, encoded by PAS_chr2-2_0343.
- H+ [vacuole] + L-Isoleucine [vacuole] -> H+ [cytoplasm] + L-Isoleucine [cytoplasm]. L-isoleucine transport out via proton symport, vacuolar, encoded by PAS_chr3_0226.
- H+ [vacuole] + L-Cystine [vacuole] -> H+ [cytoplasm] + L-Cystine [cytoplasm]. L-cystine transport via proton symport (vacuolar), encoded by PAS_chr3_0821.
- H+ [vacuole] + L-Cystine [vacuole] -> H+ [cytoplasm] + L-Cystine [cytoplasm]. L-cystine transport via proton symport (vacuolar), encoded by PAS_chr3_0226.
- H+ [vacuole] + L-Aspartate [vacuole] -> H+ [cytoplasm] + L-Aspartate [cytoplasm]. L-aspartate transport out via proton symport, vacuolar, encoded by PAS_chr2-2_0160.
- H+ [cytoplasm] + NADPH [cytoplasm] + Ubiquinone-6 [mitochondrion] -> NADP [cytoplasm] + Ubiquinol-6 [mitochondrion]. NADPH dehydrogenase, cytosolic/mitochondrial, encoded by PAS_chr1-4_0299.
- H2O [cytoplasm] + ATP [cytoplasm] + Eicosanoyl-CoA [cytoplasm] -> H+ [cytoplasm] + Phosphate [cytoplasm] + ADP [cytoplasm] + Eicosanoyl-CoA [peroxisome]. peroxisomal transport of eicosanoyl-CoA, encoded by PAS_chr3_0822.
- H2O [cytoplasm] + ATP [cytoplasm] + Eicosanoyl-CoA [cytoplasm] -> H+ [cytoplasm] + Phosphate [cytoplasm] + ADP [cytoplasm] + Eicosanoyl-CoA [peroxisome]. peroxisomal transport of eicosanoyl-CoA, encoded by PAS_chr2-2_0272.
- H2O [cytoplasm] + ATP [cytoplasm] + Docosanoyl-CoA [cytoplasm] -> H+ [cytoplasm] + Phosphate [cytoplasm] + ADP [cytoplasm] + Docosanoyl-CoA [peroxisome]. peroxisomal transport of docosanoyl-CoA, encoded by PAS_chr3_0822.
- H2O [cytoplasm] + ATP [cytoplasm] + Docosanoyl-CoA [cytoplasm] -> H+ [cytoplasm] + Phosphate [cytoplasm] + ADP [cytoplasm] + Docosanoyl-CoA [peroxisome]. peroxisomal transport of docosanoyl-CoA, encoded by PAS_chr2-2_0272.
- PAS_chr1-4_0080_folding [endoplasmic reticulum] -> FACOAL260_no_3_fwd_complex [cytoplasm]. FACOAL260_no_3_fwd_complex_formation, no gene assigned.
- PAS_chr1-1_0200_folding [mitochondrion] -> PHEPYRAT_no_2_fwd_complex [cytoplasm]. PHEPYRAT_no_2_fwd_complex_formation, no gene assigned.
- PAS_chr1-1_0200_folding [mitochondrion] -> PHEPYRAT_no_2_rvs_complex [cytoplasm]. PHEPYRAT_no_2_rvs_complex_formation, no gene assigned.
- PAS_chr1-1_0200_folding [mitochondrion] -> TYRPYRAT_no_2_fwd_complex [cytoplasm]. TYRPYRAT_no_2_fwd_complex_formation, no gene assigned.
- PAS_chr1-1_0200_folding [mitochondrion] -> TYRPYRAT_no_2_rvs_complex [cytoplasm]. TYRPYRAT_no_2_rvs_complex_formation, no gene assigned.
- PAS_chr2-1_0545_folding [peroxisome] -> FACOAL180p_no_2_fwd_complex [cytoplasm]. FACOAL180p_no_2_fwd_complex_formation, no gene assigned.
- PAS_chr2-1_0545_folding [peroxisome] -> FACOAL181p_no_2_fwd_complex [cytoplasm]. FACOAL181p_no_2_fwd_complex_formation, no gene assigned.
- PAS_chr2-1_0545_folding [peroxisome] -> FACOAL182p_no_2_fwd_complex [cytoplasm]. FACOAL182p_no_2_fwd_complex_formation, no gene assigned.
- PAS_chr2-1_0545_folding [peroxisome] -> FACOAL183p_no_2_fwd_complex [cytoplasm]. FACOAL183p_no_2_fwd_complex_formation, no gene assigned.
- PAS_chr1-4_0080_folding [endoplasmic reticulum] -> FACOAL240_no_3_fwd_complex [cytoplasm]. FACOAL240_no_3_fwd_complex_formation, no gene assigned.
- PAS_chr2-1_0545_folding [peroxisome] -> PTE141x_no_1_fwd_complex [cytoplasm]. PTE141x_no_1_fwd_complex_formation, no gene assigned.
- PAS_chr2-1_0545_folding [peroxisome] -> PTE161x_no_1_fwd_complex [cytoplasm]. PTE161x_no_1_fwd_complex_formation, no gene assigned.
- PAS_chr2-1_0545_folding [peroxisome] -> PTE181x_no_1_fwd_complex [cytoplasm]. PTE181x_no_1_fwd_complex_formation, no gene assigned.
- PAS_chr2-1_0545_folding [peroxisome] -> PTE182x_no_1_fwd_complex [cytoplasm]. PTE182x_no_1_fwd_complex_formation, no gene assigned.
- PAS_chr2-1_0545_folding [peroxisome] -> PTE183x_no_1_fwd_complex [cytoplasm]. PTE183x_no_1_fwd_complex_formation, no gene assigned.
- PAS_chr2-1_0545_folding [peroxisome] -> PTE260x_no_1_fwd_complex [cytoplasm]. PTE260x_no_1_fwd_complex_formation, no gene assigned.
- PAS_chr4_0598_folding [endoplasmic reticulum] -> SGPL12_no_1_fwd_complex [cytoplasm]. SGPL12_no_1_fwd_complex_formation, no gene assigned.
- PAS_chr4_0866_folding [vacuolar membrane] -> IPC116PLC_PP_no_1_fwd_complex [cytoplasm]. IPC116PLC_PP_no_1_fwd_complex_formation, no gene assigned.
- PAS_chr4_0866_folding [vacuolar membrane] -> IPC118PLC_PP_no_1_fwd_complex [cytoplasm]. IPC118PLC_PP_no_1_fwd_complex_formation, no gene assigned.
- PAS_chr4_0866_folding [vacuolar membrane] -> IPC424PLC_PP_no_1_fwd_complex [cytoplasm]. IPC424PLC_PP_no_1_fwd_complex_formation, no gene assigned.
- PAS_chr4_0866_folding [vacuolar membrane] -> IPC426PLC_PP_no_1_fwd_complex [cytoplasm]. IPC426PLC_PP_no_1_fwd_complex_formation, no gene assigned.
- PAS_chr4_0866_folding [vacuolar membrane] -> mip2c424plc_pp_no_1_fwd_complex [cytoplasm]. mip2c424plc_pp_no_1_fwd_complex_formation, no gene assigned.
- PAS_chr4_0866_folding [vacuolar membrane] -> mip2c426plc_pp_no_1_fwd_complex [cytoplasm]. mip2c426plc_pp_no_1_fwd_complex_formation, no gene assigned.
- PAS_chr4_0866_folding [vacuolar membrane] -> mipc424plc_pp_no_1_fwd_complex [cytoplasm]. mipc424plc_pp_no_1_fwd_complex_formation, no gene assigned.
- PAS_chr4_0866_folding [vacuolar membrane] -> mipc426plc_pp_no_1_fwd_complex [cytoplasm]. mipc426plc_pp_no_1_fwd_complex_formation, no gene assigned.
- PAS_chr2-2_0105_folding [Golgi] -> G13MTg_no_4_fwd_complex [cytoplasm]. G13MTg_no_4_fwd_complex_formation, no gene assigned.
- PAS_chr2-2_0105_folding [Golgi] -> G16MTg_no_4_fwd_complex [cytoplasm]. G16MTg_no_4_fwd_complex_formation, no gene assigned.
- PAS_chr1-4_0080_folding [endoplasmic reticulum] -> FACOAL240p_no_1_fwd_complex [cytoplasm]. FACOAL240p_no_1_fwd_complex_formation, no gene assigned.
- PAS_chr1-4_0080_folding [endoplasmic reticulum] -> FACOAL260p_no_1_fwd_complex [cytoplasm]. FACOAL260p_no_1_fwd_complex_formation, no gene assigned.
- PAS_chr1-4_0538_folding [peroxisome] -> FAO182p_even_even_no_1_fwd_complex [cytoplasm]. FAO182p_even_even_no_1_fwd_complex_formation, no gene assigned.
- PAS_chr1-4_0663_folding [peroxisome] -> FAO182p_even_even_no_2_fwd_complex [cytoplasm]. FAO182p_even_even_no_2_fwd_complex_formation, no gene assigned.
- PAS_chr3_0975_folding [peroxisome] -> FAO182p_even_even_no_3_fwd_complex [cytoplasm]. FAO182p_even_even_no_3_fwd_complex_formation, no gene assigned.
- PAS_chr2-1_0776_folding [peroxisome] -> FAO182p_even_even_no_5_fwd_complex [cytoplasm]. FAO182p_even_even_no_5_fwd_complex_formation, no gene assigned.
- PAS_chr1-4_0538_folding [peroxisome] -> FAO182p_even_odd_no_1_fwd_complex [cytoplasm]. FAO182p_even_odd_no_1_fwd_complex_formation, no gene assigned.
- PAS_chr1-4_0663_folding [peroxisome] -> FAO182p_even_odd_no_2_fwd_complex [cytoplasm]. FAO182p_even_odd_no_2_fwd_complex_formation, no gene assigned.
- PAS_chr3_0975_folding [peroxisome] -> FAO182p_even_odd_no_3_fwd_complex [cytoplasm]. FAO182p_even_odd_no_3_fwd_complex_formation, no gene assigned.
- PAS_chr2-1_0776_folding [peroxisome] -> FAO182p_even_odd_no_5_fwd_complex [cytoplasm]. FAO182p_even_odd_no_5_fwd_complex_formation, no gene assigned.
- PAS_chr1-4_0538_folding [peroxisome] -> FAO182p_odd_odd_no_1_fwd_complex [cytoplasm]. FAO182p_odd_odd_no_1_fwd_complex_formation, no gene assigned.
- PAS_chr1-4_0663_folding [peroxisome] -> FAO182p_odd_odd_no_2_fwd_complex [cytoplasm]. FAO182p_odd_odd_no_2_fwd_complex_formation, no gene assigned.
- PAS_chr2-1_0776_folding [peroxisome] -> FAO182p_odd_odd_no_4_fwd_complex [cytoplasm]. FAO182p_odd_odd_no_4_fwd_complex_formation, no gene assigned.
- PAS_chr2-1_0545_folding [peroxisome] -> PTE12x_no_1_fwd_complex [cytoplasm]. PTE12x_no_1_fwd_complex_formation, no gene assigned.
- PAS_chr4_0866_folding [vacuolar membrane] -> IPC124PLC_PP_no_1_fwd_complex [cytoplasm]. IPC124PLC_PP_no_1_fwd_complex_formation, no gene assigned.
- PAS_chr4_0866_folding [vacuolar membrane] -> IPC126PLC_PP_no_1_fwd_complex [cytoplasm]. IPC126PLC_PP_no_1_fwd_complex_formation, no gene assigned.
- PAS_chr4_0866_folding [vacuolar membrane] -> IPC224PLC_PP_no_1_fwd_complex [cytoplasm]. IPC224PLC_PP_no_1_fwd_complex_formation, no gene assigned.
- PAS_chr4_0866_folding [vacuolar membrane] -> IPC226PLC_PP_no_1_fwd_complex [cytoplasm]. IPC226PLC_PP_no_1_fwd_complex_formation, no gene assigned.
- PAS_chr4_0866_folding [vacuolar membrane] -> IPC324PLC_PP_no_1_fwd_complex [cytoplasm]. IPC324PLC_PP_no_1_fwd_complex_formation, no gene assigned.
- PAS_chr4_0866_folding [vacuolar membrane] -> IPC326PLC_PP_no_1_fwd_complex [cytoplasm]. IPC326PLC_PP_no_1_fwd_complex_formation, no gene assigned.
- PAS_chr4_0866_folding [vacuolar membrane] -> MIP2C124PLC_PP_no_1_fwd_complex [cytoplasm]. MIP2C124PLC_PP_no_1_fwd_complex_formation, no gene assigned.
- PAS_chr4_0866_folding [vacuolar membrane] -> MIP2C126PLC_PP_no_1_fwd_complex [cytoplasm]. MIP2C126PLC_PP_no_1_fwd_complex_formation, no gene assigned.
- PAS_chr4_0866_folding [vacuolar membrane] -> MIP2C224PLC_PP_no_1_fwd_complex [cytoplasm]. MIP2C224PLC_PP_no_1_fwd_complex_formation, no gene assigned.
- PAS_chr4_0866_folding [vacuolar membrane] -> MIP2C226PLC_PP_no_1_fwd_complex [cytoplasm]. MIP2C226PLC_PP_no_1_fwd_complex_formation, no gene assigned.
- PAS_chr4_0866_folding [vacuolar membrane] -> MIP2C324PLC_PP_no_1_fwd_complex [cytoplasm]. MIP2C324PLC_PP_no_1_fwd_complex_formation, no gene assigned.
- PAS_chr4_0866_folding [vacuolar membrane] -> MIP2C326PLC_PP_no_1_fwd_complex [cytoplasm]. MIP2C326PLC_PP_no_1_fwd_complex_formation, no gene assigned.
- PAS_chr4_0866_folding [vacuolar membrane] -> MIPC124PLC_PP_no_1_fwd_complex [cytoplasm]. MIPC124PLC_PP_no_1_fwd_complex_formation, no gene assigned.
- PAS_chr4_0866_folding [vacuolar membrane] -> MIPC126PLC_PP_no_1_fwd_complex [cytoplasm]. MIPC126PLC_PP_no_1_fwd_complex_formation, no gene assigned.
- PAS_chr4_0866_folding [vacuolar membrane] -> MIPC224PLC_PP_no_1_fwd_complex [cytoplasm]. MIPC224PLC_PP_no_1_fwd_complex_formation, no gene assigned.
- PAS_chr4_0866_folding [vacuolar membrane] -> MIPC226PLC_PP_no_1_fwd_complex [cytoplasm]. MIPC226PLC_PP_no_1_fwd_complex_formation, no gene assigned.
- PAS_chr4_0866_folding [vacuolar membrane] -> MIPC324PLC_PP_no_1_fwd_complex [cytoplasm]. MIPC324PLC_PP_no_1_fwd_complex_formation, no gene assigned.
- PAS_chr4_0866_folding [vacuolar membrane] -> MIPC326PLC_PP_no_1_fwd_complex [cytoplasm]. MIPC326PLC_PP_no_1_fwd_complex_formation, no gene assigned.
- PAS_chr2-2_0496_folding [mitochondrion] -> 4HGLSDm_no_1_fwd_complex [cytoplasm]. 4HGLSDm_no_1_fwd_complex_formation, no gene assigned.
- PAS_chr2-2_0496_folding [mitochondrion] -> 4HGLSDm_no_1_rvs_complex [cytoplasm]. 4HGLSDm_no_1_rvs_complex_formation, no gene assigned.
- PAS_chr1-4_0304_folding [peroxisome] -> ACACT1m_no_1_fwd_complex [cytoplasm]. ACACT1m_no_1_fwd_complex_formation, no gene assigned.
- PAS_chr2-1_0111_folding [mitochondrion] -> ADK3m_no_1_fwd_complex [cytoplasm]. ADK3m_no_1_fwd_complex_formation, no gene assigned.
- PAS_chr2-1_0111_folding [mitochondrion] -> ADK3m_no_1_rvs_complex [cytoplasm]. ADK3m_no_1_rvs_complex_formation, no gene assigned.
- PAS_chr2-1_0111_folding [mitochondrion] -> ADK4m_no_1_fwd_complex [cytoplasm]. ADK4m_no_1_fwd_complex_formation, no gene assigned.
- PAS_chr2-1_0111_folding [mitochondrion] -> ADK4m_no_1_rvs_complex [cytoplasm]. ADK4m_no_1_rvs_complex_formation, no gene assigned.
- PAS_chr2-1_0089_folding [mitochondrion] -> AKGDam_no_1_fwd_complex [cytoplasm]. AKGDam_no_1_fwd_complex_formation, no gene assigned.
- PAS_chr2-1_0089_folding [mitochondrion] -> AKGDam_no_1_rvs_complex [cytoplasm]. AKGDam_no_1_rvs_complex_formation, no gene assigned.
- PAS_chr1-3_0094_folding [mitochondrion] -> AKGDam_no_3_fwd_complex [cytoplasm]. AKGDam_no_3_fwd_complex_formation, no gene assigned.
- PAS_chr1-3_0094_folding [mitochondrion] -> AKGDam_no_3_rvs_complex [cytoplasm]. AKGDam_no_3_rvs_complex_formation, no gene assigned.
- PAS_chr2-1_0649_folding [vacuolar membrane] -> ALAt2r_no_5_fwd_complex [cytoplasm]. ALAt2r_no_5_fwd_complex_formation, no gene assigned.
- PAS_chr2-1_0649_folding [vacuolar membrane] -> ALAt2r_no_5_rvs_complex [cytoplasm]. ALAt2r_no_5_rvs_complex_formation, no gene assigned.
- PAS_chr3_0482_folding [mitochondrion] -> ALATA_Lm_no_1_fwd_complex [cytoplasm]. ALATA_Lm_no_1_fwd_complex_formation, no gene assigned.
- PAS_chr3_0482_folding [mitochondrion] -> ALATA_Lm_no_1_rvs_complex [cytoplasm]. ALATA_Lm_no_1_rvs_complex_formation, no gene assigned.
- PAS_chr2-1_0506_folding [nucleus] -> ALDD20xm_no_1_fwd_complex [cytoplasm]. ALDD20xm_no_1_fwd_complex_formation, no gene assigned.
- PAS_chr2-1_0506_folding [nucleus] -> ALDD20y_no_1_fwd_complex [cytoplasm]. ALDD20y_no_1_fwd_complex_formation, no gene assigned.
- PAS_chr2-1_0506_folding [nucleus] -> ALDD20ym_no_1_fwd_complex [cytoplasm]. ALDD20ym_no_1_fwd_complex_formation, no gene assigned.
- PAS_chr2-1_0506_folding [nucleus] -> ALDD2y_no_1_fwd_complex [cytoplasm]. ALDD2y_no_1_fwd_complex_formation, no gene assigned.
- PAS_chr2-1_0506_folding [nucleus] -> ALDD2ym_no_1_fwd_complex [cytoplasm]. ALDD2ym_no_1_fwd_complex_formation, no gene assigned.
- PAS_chr2-1_0400_folding [mitochondrion] -> AMID_no_1_fwd_complex [cytoplasm]. AMID_no_1_fwd_complex_formation, no gene assigned.
- PAS_chr2-1_0649_folding [vacuolar membrane] -> ASPt2r_no_4_fwd_complex [cytoplasm]. ASPt2r_no_4_fwd_complex_formation, no gene assigned.
- PAS_chr2-1_0649_folding [vacuolar membrane] -> ASPt2r_no_4_rvs_complex [cytoplasm]. ASPt2r_no_4_rvs_complex_formation, no gene assigned.
- PAS_chr4_0210_folding [mitochondrion] -> ATPtm_H_no_1_fwd_complex [cytoplasm]. ATPtm_H_no_1_fwd_complex_formation, no gene assigned.
- PAS_chr1-1_0432_folding [mitochondrion] -> DPRm_no_1_fwd_complex [cytoplasm]. DPRm_no_1_fwd_complex_formation, no gene assigned.
- PAS_chr1-1_0200_folding [mitochondrion] -> EHGLATm_no_1_fwd_complex [cytoplasm]. EHGLATm_no_1_fwd_complex_formation, no gene assigned.
- PAS_chr2-2_0272_folding [peroxisome] -> FA141COAabcp_no_2_fwd_complex [cytoplasm]. FA141COAabcp_no_2_fwd_complex_formation, no gene assigned.
- PAS_chr2-2_0272_folding [peroxisome] -> FA161COAabcp_no_2_fwd_complex [cytoplasm]. FA161COAabcp_no_2_fwd_complex_formation, no gene assigned.
- PAS_chr1-4_0538_folding [peroxisome] -> FAO141p_even_no_1_fwd_complex [cytoplasm]. FAO141p_even_no_1_fwd_complex_formation, no gene assigned.
- PAS_chr1-4_0663_folding [peroxisome] -> FAO141p_even_no_2_fwd_complex [cytoplasm]. FAO141p_even_no_2_fwd_complex_formation, no gene assigned.
- PAS_chr3_0975_folding [peroxisome] -> FAO141p_even_no_3_fwd_complex [cytoplasm]. FAO141p_even_no_3_fwd_complex_formation, no gene assigned.
- PAS_chr2-1_0776_folding [peroxisome] -> FAO141p_even_no_5_fwd_complex [cytoplasm]. FAO141p_even_no_5_fwd_complex_formation, no gene assigned.
- PAS_chr1-4_0538_folding [peroxisome] -> FAO141p_odd_no_1_fwd_complex [cytoplasm]. FAO141p_odd_no_1_fwd_complex_formation, no gene assigned.
- PAS_chr1-4_0663_folding [peroxisome] -> FAO141p_odd_no_2_fwd_complex [cytoplasm]. FAO141p_odd_no_2_fwd_complex_formation, no gene assigned.
- PAS_chr2-1_0776_folding [peroxisome] -> FAO141p_odd_no_4_fwd_complex [cytoplasm]. FAO141p_odd_no_4_fwd_complex_formation, no gene assigned.
- PAS_chr1-4_0538_folding [peroxisome] -> FAO161p_even_no_1_fwd_complex [cytoplasm]. FAO161p_even_no_1_fwd_complex_formation, no gene assigned.
- PAS_chr1-4_0663_folding [peroxisome] -> FAO161p_even_no_2_fwd_complex [cytoplasm]. FAO161p_even_no_2_fwd_complex_formation, no gene assigned.
- PAS_chr3_0975_folding [peroxisome] -> FAO161p_even_no_3_fwd_complex [cytoplasm]. FAO161p_even_no_3_fwd_complex_formation, no gene assigned.
- PAS_chr2-1_0776_folding [peroxisome] -> FAO161p_even_no_5_fwd_complex [cytoplasm]. FAO161p_even_no_5_fwd_complex_formation, no gene assigned.
- PAS_chr1-4_0538_folding [peroxisome] -> FAO161p_odd_no_1_fwd_complex [cytoplasm]. FAO161p_odd_no_1_fwd_complex_formation, no gene assigned.
- PAS_chr1-4_0663_folding [peroxisome] -> FAO161p_odd_no_2_fwd_complex [cytoplasm]. FAO161p_odd_no_2_fwd_complex_formation, no gene assigned.
- PAS_chr2-1_0776_folding [peroxisome] -> FAO161p_odd_no_4_fwd_complex [cytoplasm]. FAO161p_odd_no_4_fwd_complex_formation, no gene assigned.
- PAS_chr1-4_0538_folding [peroxisome] -> FAO181p_even_no_1_fwd_complex [cytoplasm]. FAO181p_even_no_1_fwd_complex_formation, no gene assigned.
- PAS_chr1-4_0663_folding [peroxisome] -> FAO181p_even_no_2_fwd_complex [cytoplasm]. FAO181p_even_no_2_fwd_complex_formation, no gene assigned.
- PAS_chr3_0975_folding [peroxisome] -> FAO181p_even_no_3_fwd_complex [cytoplasm]. FAO181p_even_no_3_fwd_complex_formation, no gene assigned.
- PAS_chr2-1_0776_folding [peroxisome] -> FAO181p_even_no_5_fwd_complex [cytoplasm]. FAO181p_even_no_5_fwd_complex_formation, no gene assigned.
- PAS_chr1-4_0538_folding [peroxisome] -> FAO181p_odd_no_1_fwd_complex [cytoplasm]. FAO181p_odd_no_1_fwd_complex_formation, no gene assigned.
- PAS_chr1-4_0663_folding [peroxisome] -> FAO181p_odd_no_2_fwd_complex [cytoplasm]. FAO181p_odd_no_2_fwd_complex_formation, no gene assigned.
- PAS_chr2-1_0776_folding [peroxisome] -> FAO181p_odd_no_4_fwd_complex [cytoplasm]. FAO181p_odd_no_4_fwd_complex_formation, no gene assigned.
- PAS_chr3_0225_folding [peroxisome] -> FRDcm_no_1_fwd_complex [cytoplasm]. FRDcm_no_1_fwd_complex_formation, no gene assigned.
- PAS_chr1-4_0570_folding [vacuolar membrane] -> FRUt2_no_1_fwd_complex [cytoplasm]. FRUt2_no_1_fwd_complex_formation, no gene assigned.
- PAS_chr2-2_0105_folding [Golgi] -> G12MT1g_no_4_fwd_complex [cytoplasm]. G12MT1g_no_4_fwd_complex_formation, no gene assigned.
- PAS_chr2-2_0105_folding [Golgi] -> G12MT2g_no_4_fwd_complex [cytoplasm]. G12MT2g_no_4_fwd_complex_formation, no gene assigned.
- PAS_chr3_0141_folding [vacuolar membrane] -> G3PCt_no_1_fwd_complex [cytoplasm]. G3PCt_no_1_fwd_complex_formation, no gene assigned.
- PAS_chr3_0141_folding [vacuolar membrane] -> G3PCt_no_1_rvs_complex [cytoplasm]. G3PCt_no_1_rvs_complex_formation, no gene assigned.
- PAS_chr1-4_0570_folding [vacuolar membrane] -> GALt2_no_1_fwd_complex [cytoplasm]. GALt2_no_1_fwd_complex_formation, no gene assigned.
- PAS_FragB_0053_folding [mitochondrion] -> GCC2am_no_1_fwd_complex [cytoplasm]. GCC2am_no_1_fwd_complex_formation, no gene assigned.
- PAS_FragB_0053_folding [mitochondrion] -> GCC2am_no_1_rvs_complex [cytoplasm]. GCC2am_no_1_rvs_complex_formation, no gene assigned.
- PAS_chr2-2_0492_folding [mitochondrion] -> GCC2am_no_3_fwd_complex [cytoplasm]. GCC2am_no_3_fwd_complex_formation, no gene assigned.
- PAS_chr2-2_0492_folding [mitochondrion] -> GCC2am_no_3_rvs_complex [cytoplasm]. GCC2am_no_3_rvs_complex_formation, no gene assigned.
- PAS_FragB_0009_folding [mitochondrion] -> GCC2am_no_4_fwd_complex [cytoplasm]. GCC2am_no_4_fwd_complex_formation, no gene assigned.
- PAS_FragB_0009_folding [mitochondrion] -> GCC2am_no_4_rvs_complex [cytoplasm]. GCC2am_no_4_rvs_complex_formation, no gene assigned.
- PAS_FragB_0053_folding [mitochondrion] -> GCC2cm_no_1_fwd_complex [cytoplasm]. GCC2cm_no_1_fwd_complex_formation, no gene assigned.
- PAS_FragB_0053_folding [mitochondrion] -> GCC2cm_no_1_rvs_complex [cytoplasm]. GCC2cm_no_1_rvs_complex_formation, no gene assigned.
- PAS_chr2-2_0492_folding [mitochondrion] -> GCC2cm_no_3_fwd_complex [cytoplasm]. GCC2cm_no_3_fwd_complex_formation, no gene assigned.
- PAS_chr2-2_0492_folding [mitochondrion] -> GCC2cm_no_3_rvs_complex [cytoplasm]. GCC2cm_no_3_rvs_complex_formation, no gene assigned.
- PAS_FragB_0009_folding [mitochondrion] -> GCC2cm_no_4_fwd_complex [cytoplasm]. GCC2cm_no_4_fwd_complex_formation, no gene assigned.
- PAS_FragB_0009_folding [mitochondrion] -> GCC2cm_no_4_rvs_complex [cytoplasm]. GCC2cm_no_4_rvs_complex_formation, no gene assigned.
- PAS_chr1-4_0570_folding [vacuolar membrane] -> GLCt1_no_1_fwd_complex [cytoplasm]. GLCt1_no_1_fwd_complex_formation, no gene assigned.
- PAS_FragB_0053_folding [mitochondrion] -> GLYCLm_no_1_fwd_complex [cytoplasm]. GLYCLm_no_1_fwd_complex_formation, no gene assigned.
- PAS_chr2-2_0492_folding [mitochondrion] -> GLYCLm_no_3_fwd_complex [cytoplasm]. GLYCLm_no_3_fwd_complex_formation, no gene assigned.
- PAS_FragB_0009_folding [mitochondrion] -> GLYCLm_no_4_fwd_complex [cytoplasm]. GLYCLm_no_4_fwd_complex_formation, no gene assigned.
- PAS_chr4_0840_folding [endoplasmic reticulum] -> GTHP_no_2_fwd_complex [cytoplasm]. GTHP_no_2_fwd_complex_formation, no gene assigned.
- PAS_chr4_0840_folding [endoplasmic reticulum] -> GTHP_no_2_rvs_complex [cytoplasm]. GTHP_no_2_rvs_complex_formation, no gene assigned.
- PAS_chr2-2_0168_folding [mitochondrion] -> HICITDm_no_1_fwd_complex [cytoplasm]. HICITDm_no_1_fwd_complex_formation, no gene assigned.
- PAS_chr2-2_0168_folding [mitochondrion] -> HICITDm_no_1_rvs_complex [cytoplasm]. HICITDm_no_1_rvs_complex_formation, no gene assigned.
- PAS_chr2-2_0496_folding [mitochondrion] -> HPROxm_no_1_fwd_complex [cytoplasm]. HPROxm_no_1_fwd_complex_formation, no gene assigned.
- PAS_chr2-2_0496_folding [mitochondrion] -> HPROym_no_1_fwd_complex [cytoplasm]. HPROym_no_1_fwd_complex_formation, no gene assigned.
- PAS_chr2-1_0120_folding [mitochondrion] + PAS_chr4_0580_folding [mitochondrion] -> ICDHxm_no_1_fwd_complex [cytoplasm]. ICDHxm_no_1_fwd_complex_formation, no gene assigned.
- PAS_chr1-1_0233_folding [mitochondrion] -> ICDHym_no_1_fwd_complex [cytoplasm]. ICDHym_no_1_fwd_complex_formation, no gene assigned.
- PAS_chr2-1_0580_folding [endoplasmic reticulum] -> ICDHyp_no_1_fwd_complex [cytoplasm]. ICDHyp_no_1_fwd_complex_formation, no gene assigned.
- PAS_chr4_0248_folding [mitochondrion] -> ILETAm_no_1_fwd_complex [cytoplasm]. ILETAm_no_1_fwd_complex_formation, no gene assigned.
- PAS_chr4_0248_folding [mitochondrion] -> ILETAm_no_1_rvs_complex [cytoplasm]. ILETAm_no_1_rvs_complex_formation, no gene assigned.
- PAS_chr2-2_0407_folding [mitochondrion] + PAS_chr3_0831_folding [mitochondrion] -> ITCOALm_no_1_fwd_complex [cytoplasm]. ITCOALm_no_1_fwd_complex_formation, no gene assigned.
- PAS_chr2-2_0407_folding [mitochondrion] + PAS_chr3_0831_folding [mitochondrion] -> ITCOALm_no_1_rvs_complex [cytoplasm]. ITCOALm_no_1_rvs_complex_formation, no gene assigned.
- PAS_chr4_0248_folding [mitochondrion] -> LEUTAm_no_1_fwd_complex [cytoplasm]. LEUTAm_no_1_fwd_complex_formation, no gene assigned.
- PAS_chr4_0248_folding [mitochondrion] -> LEUTAm_no_1_rvs_complex [cytoplasm]. LEUTAm_no_1_rvs_complex_formation, no gene assigned.
- PAS_chr4_0011_folding [vacuolar membrane] -> MALTt2_no_1_fwd_complex [cytoplasm]. MALTt2_no_1_fwd_complex_formation, no gene assigned.
- PAS_chr1-4_0570_folding [vacuolar membrane] -> MANt2_no_1_fwd_complex [cytoplasm]. MANt2_no_1_fwd_complex_formation, no gene assigned.
- PAS_chr3_0181_folding [mitochondrion] -> ME2m_no_1_fwd_complex [cytoplasm]. ME2m_no_1_fwd_complex_formation, no gene assigned.
- PAS_chr2-1_0351_folding [vacuolar membrane] -> METt2r_no_1_fwd_complex [cytoplasm]. METt2r_no_1_fwd_complex_formation, no gene assigned.
- PAS_chr2-1_0351_folding [vacuolar membrane] -> METt2r_no_1_rvs_complex [cytoplasm]. METt2r_no_1_rvs_complex_formation, no gene assigned.
- PAS_chr1-1_0221_folding [vacuolar membrane] -> METt2r_no_2_fwd_complex [cytoplasm]. METt2r_no_2_fwd_complex_formation, no gene assigned.
- PAS_chr1-1_0221_folding [vacuolar membrane] -> METt2r_no_2_rvs_complex [cytoplasm]. METt2r_no_2_rvs_complex_formation, no gene assigned.
- PAS_chr1-4_0632_folding [mitochondrion] -> MTHFC_no_1_fwd_complex [cytoplasm]. MTHFC_no_1_fwd_complex_formation, no gene assigned.
- PAS_chr1-4_0632_folding [mitochondrion] -> MTHFC_no_1_rvs_complex [cytoplasm]. MTHFC_no_1_rvs_complex_formation, no gene assigned.
- PAS_chr1-4_0632_folding [mitochondrion] -> MTHFCm_no_1_fwd_complex [cytoplasm]. MTHFCm_no_1_fwd_complex_formation, no gene assigned.
- PAS_chr1-4_0632_folding [mitochondrion] -> MTHFCm_no_1_rvs_complex [cytoplasm]. MTHFCm_no_1_rvs_complex_formation, no gene assigned.
- PAS_chr1-4_0299_folding [mitochondrion] -> NADH2_u6cm_no_1_fwd_complex [cytoplasm]. NADH2_u6cm_no_1_fwd_complex_formation, no gene assigned.
- PAS_chr1-4_0299_folding [mitochondrion] -> NADH2_u6m_no_1_fwd_complex [cytoplasm]. NADH2_u6m_no_1_fwd_complex_formation, no gene assigned.
- PAS_chr3_1119_folding [mitochondrion] -> NADH2_u6m_no_2_fwd_complex [cytoplasm]. NADH2_u6m_no_2_fwd_complex_formation, no gene assigned.
- PAS_chr4_0248_folding [mitochondrion] -> OMCDCm_no_1_fwd_complex [cytoplasm]. OMCDCm_no_1_fwd_complex_formation, no gene assigned.
- PAS_chr2-2_0278_folding [mitochondrion] -> pepat_no_1_fwd_complex [cytoplasm]. pepat_no_1_fwd_complex_formation, no gene assigned.
- PAS_chr1-4_0615_folding [mitochondrion] -> PIt2m_no_1_fwd_complex [cytoplasm]. PIt2m_no_1_fwd_complex_formation, no gene assigned.
- PAS_chr1-4_0615_folding [mitochondrion] -> PIt2m_no_1_rvs_complex [cytoplasm]. PIt2m_no_1_rvs_complex_formation, no gene assigned.
- PAS_chr4_0598_folding [endoplasmic reticulum] -> PSPHPL_no_1_fwd_complex [cytoplasm]. PSPHPL_no_1_fwd_complex_formation, no gene assigned.
- PAS_chr2-1_0545_folding [peroxisome] -> PTE2x_no_1_fwd_complex [cytoplasm]. PTE2x_no_1_fwd_complex_formation, no gene assigned.
- PAS_chr2-2_0496_folding [mitochondrion] -> PYR5CDm_no_1_fwd_complex [cytoplasm]. PYR5CDm_no_1_fwd_complex_formation, no gene assigned.
- PAS_chr4_0598_folding [endoplasmic reticulum] -> SPHPL_no_1_fwd_complex [cytoplasm]. SPHPL_no_1_fwd_complex_formation, no gene assigned.
- PAS_chr2-2_0283_folding [mitochondrion] + PAS_chr3_1111_folding [mitochondrion] + PAS_chr1-4_0487_folding [mitochondrion] + PAS_chr4_0733_folding [mitochondrion] -> SUCD2_u6m_no_1_fwd_complex [cytoplasm]. SUCD2_u6m_no_1_fwd_complex_formation, no gene assigned.
- PAS_chr2-2_0283_folding [mitochondrion] + PAS_chr3_1111_folding [mitochondrion] + PAS_chr1-4_0487_folding [mitochondrion] + PAS_chr4_0733_folding [mitochondrion] -> SUCD2_u6m_no_1_rvs_complex [cytoplasm]. SUCD2_u6m_no_1_rvs_complex_formation, no gene assigned.
- PAS_chr1-4_0243_folding [mitochondrion] -> THRD_Lm_no_1_fwd_complex [cytoplasm]. THRD_Lm_no_1_fwd_complex_formation, no gene assigned.
- PAS_chr1-4_0212_folding [nucleus] -> YUMPS_no_1_fwd_complex [cytoplasm]. YUMPS_no_1_fwd_complex_formation, no gene assigned.
- PAS_chr1-4_0212_folding [nucleus] -> YUMPS_no_1_rvs_complex [cytoplasm]. YUMPS_no_1_rvs_complex_formation, no gene assigned.
- PAS_chr1-3_0271_folding [mitochondrion] -> YUMPS_no_2_fwd_complex [cytoplasm]. YUMPS_no_2_fwd_complex_formation, no gene assigned.
- PAS_chr1-3_0271_folding [mitochondrion] -> YUMPS_no_2_rvs_complex [cytoplasm]. YUMPS_no_2_rvs_complex_formation, no gene assigned.
- PAS_chr1-1_0200_folding [mitochondrion] -> TYRTAim_no_1_fwd_complex [cytoplasm]. TYRTAim_no_1_fwd_complex_formation, no gene assigned.
- PAS_chr1-4_0632_folding [mitochondrion] -> FTHFLmi_no_1_fwd_complex [cytoplasm]. FTHFLmi_no_1_fwd_complex_formation, no gene assigned.
- PAS_chr4_0248_folding [mitochondrion] -> VALTAim_no_1_fwd_complex [cytoplasm]. VALTAim_no_1_fwd_complex_formation, no gene assigned.
- PAS_chr4_0819_folding [mitochondrion] -> PPTTm_no_1_fwd_complex [cytoplasm]. PPTTm_no_1_fwd_complex_formation, no gene assigned.
- PAS_chr1-3_0194_folding [mitochondrion] -> HEMEOSm_no_1_fwd_complex [cytoplasm]. HEMEOSm_no_1_fwd_complex_formation, no gene assigned.
- PAS_chr2-1_0197_folding [mitochondrion] -> ARAB14LO_no_1_fwd_complex [cytoplasm]. ARAB14LO_no_1_fwd_complex_formation, no gene assigned.
- PAS_chr2-1_0197_folding [mitochondrion] -> ARAB14LO_no_1_rvs_complex [cytoplasm]. ARAB14LO_no_1_rvs_complex_formation, no gene assigned.
- PAS_chr3_0929_folding [endoplasmic reticulum] -> 16GS_no_2_fwd_complex [cytoplasm]. 16GS_no_2_fwd_complex_formation, no gene assigned.